# Nucleotide excision repair - Chlamydia trachomatis F/11-96
KEGG pathway ctch03420
Organism: Chlamydia trachomatis F/11-96 (Prokaryotes > Bacteria > Chlamydiota > Chlamydia)
Derived from the reference map by orthology, which does not show that the pathway is active here.
Class: Genetic Information Processing > Replication and repair

Nucleotide excision repair (NER) is a mechanism to recognize and repair bulky DNA damage caused by compounds, environmental carcinogens, and exposure to UV-light. In humans hereditary defects in the NER pathway are linked to at least three diseases: xeroderma pigmentosum (XP), Cockayne syndrome (CS), and trichothiodystrophy (TTD). The repair of damaged DNA involves at least 30 polypeptides within two different sub-pathways of NER known as transcription-coupled repair (TCR-NER) and global genome repair (GGR-NER). TCR refers to the expedited repair of lesions located in the actively transcribed strand of genes by RNA polymerase II (RNAP II). In GGR-NER the first step of damage recognition involves XPC-hHR23B complex together with XPE complex (in prokaryotes, uvrAB complex). The following steps of GGR-NER and TCR-NER are similar.

## Genes
O173_04160: transcription-repair coupling factor [K03723; EC 5.6.2.4]
O173_01815: excinuclease ABC subunit A [K03701]
O173_03225: excinuclease ABC subunit B [K03702]
O173_04415: excinuclease ABC subunit C [K03703]
O173_03340: ATP-dependent DNA helicase [K03657; EC 5.6.2.4]
O173_00795: NAD-dependent DNA ligase LigA [K01972; EC 6.5.1.2]
